Pathway: Biosynthesis of secondary metabolites - Levilactobacillus brevis ATCC 367
KEGG pathway lbr01110
Organism: Levilactobacillus brevis ATCC 367 (Prokaryotes > Bacteria > Bacilli > Levilactobacillus)
The steps and any description are KEGG's general ones. This genome's genes are matched to them by orthology.
Class: Pathway map

Riboflavin biosynthesis, plants and bacteria, GTP => riboflavin/FMN/FAD (module M00125, complete in this genome)
1. GTP <=> 2,5-Diamino-6-(5-phospho-D-ribosylamino)pyrimidin-4(3H)-one. GTP + 4 H2O <=> Formate + 2,5-Diamino-6-(5-phospho-D-ribosylamino)pyrimidin-4(3H)-one + 2 Orthophosphate (R00425, EC 3.5.4.25). Catalysed by 3,4-dihydroxy 2-butanone 4-phosphate synthase / GTP cyclohydrolase II: LVIS_1651.
2. 2,5-Diamino-6-(5-phospho-D-ribosylamino)pyrimidin-4(3H)-one <=> 5-Amino-6-(5'-phosphoribosylamino)uracil. 2,5-Diamino-6-(5-phospho-D-ribosylamino)pyrimidin-4(3H)-one + H2O <=> 5-Amino-6-(5'-phosphoribosylamino)uracil + Ammonia (R03459, EC 3.5.4.26). Catalysed by diaminohydroxyphosphoribosylaminopyrimidine deaminase / 5-amino-6-(5-phosphoribosylamino)uracil reductase: LVIS_1653.
3. 5-Amino-6-(5'-phosphoribosylamino)uracil <=> 5-Amino-6-(5'-phospho-D-ribitylamino)uracil. 5-Amino-6-(5'-phospho-D-ribitylamino)uracil + NADP+ <=> 5-Amino-6-(5'-phosphoribosylamino)uracil + NADPH + H+ (R03458, EC 1.1.1.193). Catalysed by diaminohydroxyphosphoribosylaminopyrimidine deaminase / 5-amino-6-(5-phosphoribosylamino)uracil reductase: LVIS_1653.
4. 5-Amino-6-(5'-phospho-D-ribitylamino)uracil <=> 5-Amino-6-(1-D-ribitylamino)uracil. 5-Amino-6-(5'-phospho-D-ribitylamino)uracil + H2O <=> 5-Amino-6-(1-D-ribitylamino)uracil + Orthophosphate (R07280, EC 3.1.3.104). Catalysed by 5-amino-6-(5-phospho-D-ribitylamino)uracil phosphatase: LVIS_0863.
5. New starting compound: D-Ribulose 5-phosphate <=> L-3,4-Dihydroxybutan-2-one 4-phosphate. D-Ribulose 5-phosphate <=> L-3,4-Dihydroxybutan-2-one 4-phosphate + Formate (R07281, EC 4.1.99.12). Catalysed by 3,4-dihydroxy 2-butanone 4-phosphate synthase / GTP cyclohydrolase II: LVIS_1651.
6. 5-Amino-6-(1-D-ribitylamino)uracil + L-3,4-Dihydroxybutan-2-one 4-phosphate <=> 6,7-Dimethyl-8-(D-ribityl)lumazine. 5-Amino-6-(1-D-ribitylamino)uracil + L-3,4-Dihydroxybutan-2-one 4-phosphate <=> 6,7-Dimethyl-8-(D-ribityl)lumazine + 2 H2O + Orthophosphate (R04457, EC 2.5.1.78). Catalysed by 6,7-dimethyl-8-ribityllumazine synthase: LVIS_1650.
7. 6,7-Dimethyl-8-(D-ribityl)lumazine <=> Riboflavin. 2 6,7-Dimethyl-8-(D-ribityl)lumazine <=> Riboflavin + 5-Amino-6-(1-D-ribitylamino)uracil (R00066, EC 2.5.1.9). Catalysed by riboflavin synthase: LVIS_1652.
8. Riboflavin <=> FMN. ATP + Riboflavin <=> ADP + FMN (R00549, EC 2.7.1.26). Catalysed by riboflavin kinase / FMN adenylyltransferase: LVIS_1332.
9. FMN <=> FAD. ATP + FMN <=> Diphosphate + FAD (R00161, EC 2.7.7.2). Catalysed by riboflavin kinase / FMN adenylyltransferase: LVIS_1332.

C10-C20 isoprenoid biosynthesis, bacteria (module M00364, complete in this genome)
1. Dimethylallyl diphosphate + Isopentenyl diphosphate <=> Geranyl diphosphate. Dimethylallyl diphosphate + Isopentenyl diphosphate <=> Diphosphate + Geranyl diphosphate (R01658, EC 2.5.1.1). Catalysed by geranylgeranyl diphosphate synthase, type II: LVIS_0975.
2. Geranyl diphosphate + Isopentenyl diphosphate <=> trans,trans-Farnesyl diphosphate. Geranyl diphosphate + Isopentenyl diphosphate <=> Diphosphate + trans,trans-Farnesyl diphosphate (R02003, EC 2.5.1.10). Catalysed by geranylgeranyl diphosphate synthase, type II: LVIS_0975.
3. trans,trans-Farnesyl diphosphate + Isopentenyl diphosphate <=> Geranylgeranyl diphosphate. trans,trans-Farnesyl diphosphate + Isopentenyl diphosphate <=> Diphosphate + Geranylgeranyl diphosphate (R02061, EC 2.5.1.29). Catalysed by geranylgeranyl diphosphate synthase, type II: LVIS_0975.

C5 isoprenoid biosynthesis, mevalonate pathway (module M00095, partly present)
1. Acetyl-CoA <=> Acetoacetyl-CoA. 2 Acetyl-CoA <=> CoA + Acetoacetyl-CoA (R00238, EC 2.3.1.9). Catalysed by acetyl-CoA C-acetyltransferase: LVIS_2218.
2. Acetoacetyl-CoA + Acetyl-CoA <=> (S)-3-Hydroxy-3-methylglutaryl-CoA. (S)-3-Hydroxy-3-methylglutaryl-CoA + CoA <=> Acetyl-CoA + H2O + Acetoacetyl-CoA (R01978, EC 2.3.3.10). Catalysed by hydroxymethylglutaryl-CoA synthase: LVIS_1363.
3. (S)-3-Hydroxy-3-methylglutaryl-CoA <=> (R)-Mevalonate. Reaction R02082. No gene is listed for this step.
4. (R)-Mevalonate <=> (R)-5-Phosphomevalonate. ATP + (R)-Mevalonate <=> ADP + (R)-5-Phosphomevalonate (R02245, EC 2.7.1.36). Catalysed by mevalonate kinase: LVIS_0858.
5. (R)-5-Phosphomevalonate <=> (R)-5-Diphosphomevalonate. ATP + (R)-5-Phosphomevalonate <=> ADP + (R)-5-Diphosphomevalonate (R03245, EC 2.7.4.2). Catalysed by phosphomevalonate kinase: LVIS_0860.
6. (R)-5-Diphosphomevalonate <=> Isopentenyl diphosphate. ATP + (R)-5-Diphosphomevalonate <=> ADP + Orthophosphate + Isopentenyl diphosphate + CO2 (R01121, EC 4.1.1.33). Catalysed by diphosphomevalonate decarboxylase: LVIS_0859.
7. Isopentenyl diphosphate <=> Dimethylallyl diphosphate (R01123, EC 5.3.3.2). Catalysed by isopentenyl-diphosphate Delta-isomerase: LVIS_0861.

Menaquinone biosynthesis, chorismate (+ polyprenyl-PP) => menaquinol (module M00116, partly present)
1. Chorismate <=> Isochorismate. Reaction R01717. No gene is listed for this step.
2. Isochorismate <=> 2-Succinyl-5-enolpyruvyl-6-hydroxy-3-cyclohexene-1-carboxylate. Reaction R08165. No gene is listed for this step.
3. 2-Succinyl-5-enolpyruvyl-6-hydroxy-3-cyclohexene-1-carboxylate <=> (1R,6R)-6-Hydroxy-2-succinylcyclohexa-2,4-diene-1-carboxylate. Reaction R08166. No gene is listed for this step.
4. (1R,6R)-6-Hydroxy-2-succinylcyclohexa-2,4-diene-1-carboxylate <=> 2-Succinylbenzoate. Reaction R04031. No gene is listed for this step.
5. 2-Succinylbenzoate <=> 2-Succinylbenzoyl-CoA. ATP + 2-Succinylbenzoate + CoA <=> AMP + Diphosphate + 2-Succinylbenzoyl-CoA (R04030, EC 6.2.1.26). Catalysed by o-succinylbenzoate---CoA ligase: LVIS_0067.
6. 2-Succinylbenzoyl-CoA <=> 1,4-Dihydroxy-2-naphthoyl-CoA. 2-Succinylbenzoyl-CoA <=> 1,4-Dihydroxy-2-naphthoyl-CoA + H2O (R07263, EC 4.1.3.36). Catalysed by naphthoate synthase: LVIS_0066.
7. 1,4-Dihydroxy-2-naphthoyl-CoA <=> 1,4-Dihydroxy-2-naphthoate. 1,4-Dihydroxy-2-naphthoyl-CoA + H2O <=> 1,4-Dihydroxy-2-naphthoate + CoA (R07262, EC 3.1.2.28). Catalysed by 1,4-dihydroxy-2-naphthoyl-CoA hydrolase: LVIS_0065.
8. 1,4-Dihydroxy-2-naphthoate + all-trans-Polyprenyl diphosphate <=> Demethylmenaquinol. all-trans-Polyprenyl diphosphate + 1,4-Dihydroxy-2-naphthoate <=> Demethylmenaquinol + Diphosphate + CO2 (R10757, EC 2.5.1.74). Catalysed by 1,4-dihydroxy-2-naphthoate polyprenyltransferase: LVIS_1637, LVIS_2278.
9. Demethylmenaquinol <=> Menaquinol. Demethylmenaquinol + S-Adenosyl-L-methionine <=> Menaquinol + S-Adenosyl-L-homocysteine (R09736, EC 2.1.1.163). Catalysed by demethylmenaquinone methyltransferase / 2-methoxy-6-polyprenyl-1,4-benzoquinol methylase: LVIS_1920.

Ornithine-ammonia cycle (module M00978, partly present)
1. Ammonia <=> L-Glutamine. ATP + L-Glutamate + Ammonia <=> ADP + Orthophosphate + L-Glutamine (R00253, EC 6.3.1.2). Catalysed by glutamine synthetase: LVIS_0990.
2. L-Glutamine <=> Carbamoyl phosphate. 2 ATP + L-Glutamine + HCO3- + H2O <=> 2 ADP + Orthophosphate + L-Glutamate + Carbamoyl phosphate (R00575, EC 6.3.5.5). Catalysed by carbamoyl-phosphate synthase large subunit: LVIS_0829; carbamoyl-phosphate synthase small subunit: LVIS_0830.
3. Carbamoyl phosphate <=> L-Citrulline. Carbamoyl phosphate + L-Ornithine <=> Orthophosphate + L-Citrulline (R01398, EC 2.1.3.3). Catalysed by ornithine carbamoyltransferase: LVIS_2026.
4. L-Citrulline <=> N-(L-Arginino)succinate. Reaction R01954. No gene is listed for this step.
5. N-(L-Arginino)succinate <=> L-Arginine. Reaction R01086. No gene is listed for this step.
6. L-Arginine <=> CO2 + Ammonia. Reaction R13308. No gene is listed for this step.

Further reactions
- (S)-3-Hydroxy-3-methylglutaryl-CoA <=> (R)-Mevalonate. (R)-Mevalonate + CoA + 2 NAD+ <=> (S)-3-Hydroxy-3-methylglutaryl-CoA + 2 NADH + 2 H+ (R02081, EC 1.1.1.88). Catalysed by hydroxymethylglutaryl-CoA reductase: LVIS_0450.
- Pyruvate <=> (S)-2-Acetolactate. (S)-2-Acetolactate + CO2 <=> 2 Pyruvate (R00226, EC 2.2.1.6). Catalysed by acetolactate synthase I/II/III large subunit: LVIS_0491.
- 2-Oxobutanoate <=> (S)-2-Aceto-2-hydroxybutanoate. Pyruvate + 2-Oxobutanoate <=> (S)-2-Aceto-2-hydroxybutanoate + CO2 (R08648, EC 2.2.1.6). Catalysed by acetolactate synthase I/II/III large subunit: LVIS_0491.
- 2-Phosphoglycolate <=> Glycolate. 2-Phosphoglycolate + H2O <=> Glycolate + Orthophosphate (R01334, EC 3.1.3.18). Catalysed by phosphoglycolate phosphatase: LVIS_2295.
- Hydrogen peroxide <=> Oxygen. 2 Hydrogen peroxide <=> Oxygen + 2 H2O (R00009, EC 1.11.1.6). Catalysed by catalase: LVIS_0906.
- Glyoxylate + L-Glutamate <=> 2-Oxoglutarate + Glycine. Glycine + 2-Oxoglutarate <=> Glyoxylate + L-Glutamate (R00372, EC 2.6.1.-). Catalysed by 2-aminoadipate transaminase: LVIS_2087, LVIS_2240.
- Glycine <=> L-Serine. 5,10-Methylenetetrahydrofolate + Glycine + H2O <=> Tetrahydrofolate + L-Serine (R00945, EC 2.1.2.1). Catalysed by glycine hydroxymethyltransferase: LVIS_1287.
- Glycine <=> Ammonia. Glycine + Tetrahydrofolate + NAD+ <=> 5,10-Methylenetetrahydrofolate + Ammonia + CO2 + NADH + H+ (R01221, EC 1.4.1.27). Catalysed by dihydrolipoyl dehydrogenase: LVIS_1407; glycine cleavage system H protein: LVIS_1951.
- 2-Methoxy-6-all-trans-polyprenyl-1,4-benzoquinol <=> 5-Methoxy-2-methyl-3-(all-trans-polyprenyl)benzene-1,4-diol. S-Adenosyl-L-methionine + 2-Methoxy-6-all-trans-polyprenyl-1,4-benzoquinol <=> S-Adenosyl-L-homocysteine + 5-Methoxy-2-methyl-3-(all-trans-polyprenyl)benzene-1,4-diol (R09737, EC 2.1.1.201). Catalysed by demethylmenaquinone methyltransferase / 2-methoxy-6-polyprenyl-1,4-benzoquinol methylase: LVIS_1920.
- D-Fructose 6-phosphate <=> D-Mannose 6-phosphate. D-Mannose 6-phosphate <=> D-Fructose 6-phosphate (R00772, EC 5.3.1.8). Catalysed by mannose-6-phosphate isomerase: LVIS_1656.
- 4-(Cytidine 5'-diphospho)-2-C-methyl-D-erythritol <=> 2-Phospho-4-(cytidine 5'-diphospho)-2-C-methyl-D-erythritol. 4-(Cytidine 5'-diphospho)-2-C-methyl-D-erythritol + ATP <=> 2-Phospho-4-(cytidine 5'-diphospho)-2-C-methyl-D-erythritol + ADP (R05634, EC 2.7.1.148). Catalysed by 4-diphosphocytidyl-2-C-methyl-D-erythritol kinase: LVIS_0460.
- Anthraniloyl-CoA <=> 2-Methylquinolin-4-ol. Anthraniloyl-CoA + 2 Malonyl-CoA <=> 2-Methylquinolin-4-ol + 3 CO2 + 3 CoA (R12049, EC 2.3.1.-). Catalysed by acyl carrier protein: LVIS_0934, LVIS_0953.
- L-Methionine <=> S-Adenosyl-L-methionine. Orthophosphate + Diphosphate + S-Adenosyl-L-methionine <=> ATP + L-Methionine + H2O (R00177, EC 2.5.1.6). Catalysed by S-adenosylmethionine synthetase: LVIS_1523.
- 2-Dehydropantoate <=> (R)-Pantoate. (R)-Pantoate + NADP+ <=> 2-Dehydropantoate + NADPH + H+ (R02472, EC 1.1.1.169). Catalysed by 2-dehydropantoate 2-reductase: LVIS_2138.
- L-Aspartate <=> beta-Alanine. L-Aspartate <=> beta-Alanine + CO2 (R00489, EC 4.1.1.15). Catalysed by glutamate decarboxylase: LVIS_0079, LVIS_1847.
- L-Homoserine <=> O-Phospho-L-homoserine. ATP + L-Homoserine <=> ADP + O-Phospho-L-homoserine (R01771, EC 2.7.1.39). Catalysed by homoserine kinase: LVIS_0548.
- L-Glutamate + L-Cysteine => gamma-L-Glutamyl-L-cysteine. ATP + L-Glutamate + L-Cysteine <=> ADP + Orthophosphate + gamma-L-Glutamyl-L-cysteine (R00894, EC 6.3.2.2). Catalysed by glutamate---cysteine ligase: LVIS_1590.
- trans,trans-Farnesyl diphosphate <=> di-trans,poly-cis-Undecaprenyl diphosphate. trans,trans-Farnesyl diphosphate + 8 Isopentenyl diphosphate <=> di-trans,poly-cis-Undecaprenyl diphosphate + 8 Diphosphate (R06447, EC 2.5.1.31). Catalysed by undecaprenyl diphosphate synthase: LVIS_1345.
- Acyl-carrier protein + Malonyl-CoA <=> Malonyl-[acyl-carrier protein]. Malonyl-CoA + Acyl-carrier protein <=> CoA + Malonyl-[acyl-carrier protein] (R01626, EC 2.3.1.39). Catalysed by [acyl-carrier-protein] S-malonyltransferase: LVIS_0933.
- Acetyl-CoA <=> Malonyl-CoA. ATP + Acetyl-CoA + HCO3- <=> ADP + Orthophosphate + Malonyl-CoA (R00742, EC 6.4.1.2). Catalysed by acetyl-CoA carboxylase, biotin carboxylase subunit: LVIS_0928; acetyl-CoA carboxylase carboxyl transferase subunit alpha: LVIS_0926; acetyl-CoA carboxylase carboxyl transferase subunit beta: LVIS_0927; acetyl-CoA carboxylase biotin carboxyl carrier protein: LVIS_0930.
- cis-beta-D-Glucosyl-2-hydroxycinnamate <=> cis-2-Hydroxycinnamate. cis-beta-D-Glucosyl-2-hydroxycinnamate + H2O <=> cis-2-Hydroxycinnamate + D-Glucose (R04998, EC 3.2.1.21). Catalysed by beta-glucosidase: LVIS_1961.
- Malonyl-CoA <=> Dodecanoyl-[acyl-carrier protein]. Malonyl-CoA + Acetyl-CoA <=> Dodecanoyl-[acyl-carrier protein] (R11671). Catalysed by 3-oxoacyl-[acyl-carrier protein] reductase: LVIS_0932, LVIS_1178; enoyl-[acyl-carrier protein] reductase I: LVIS_0925; [acyl-carrier-protein] S-malonyltransferase: LVIS_0933.
- Pyruvate <=> Phosphoenolpyruvate. ATP + Pyruvate <=> ADP + Phosphoenolpyruvate (R00200, EC 2.7.1.40). Catalysed by pyruvate kinase: LVIS_0765.
- Pyruvate <=> Acetyl-CoA. Pyruvate + CoA + NAD+ <=> Acetyl-CoA + CO2 + NADH + H+ (R00209, EC 1.2.1.104). Catalysed by pyruvate dehydrogenase E1 component subunit alpha: LVIS_1410; pyruvate dehydrogenase E1 component subunit beta: LVIS_1409; dihydrolipoyl dehydrogenase: LVIS_1407; pyruvate dehydrogenase E2 component (dihydrolipoyllysine-residue acetyltransferase): LVIS_1408.
- Dimethylallyl diphosphate <=> tRNA containing 6-isopentenyladenosine. Dimethylallyl diphosphate + tRNA adenine <=> Diphosphate + tRNA containing 6-isopentenyladenosine (R01122, EC 2.5.1.75). Catalysed by tRNA dimethylallyltransferase: LVIS_0992.
- (S)-2-Acetolactate <=> (R)-Acetoin. (S)-2-Acetolactate <=> (R)-Acetoin + CO2 (R02948, EC 4.1.1.5). Catalysed by acetolactate decarboxylase: LVIS_0492.
- Diacetyl <=> (S)-Acetoin. Diacetyl + NADH + H+ <=> (S)-Acetoin + NAD+ (R09078, EC 1.1.1.304). Catalysed by meso-butanediol dehydrogenase / (S,S)-butanediol dehydrogenase / diacetyl reductase: LVIS_0187, LVIS_1802.
- 2-Oxoglutarate <=> Succinyl-CoA. 2-Oxoglutarate + CoA + NAD+ <=> Succinyl-CoA + CO2 + NADH + H+ (R08549, EC 1.2.1.105). Catalysed by dihydrolipoyl dehydrogenase: LVIS_1407.
- 3-Phospho-D-glycerate <=> 3-Phospho-D-glyceroyl phosphate. ATP + 3-Phospho-D-glycerate <=> ADP + 3-Phospho-D-glyceroyl phosphate (R01512, EC 2.7.2.3). Catalysed by phosphoglycerate kinase: LVIS_0662.
- L-Cystathionine <=> L-Homocysteine. L-Cystathionine + H2O <=> L-Homocysteine + Ammonia + Pyruvate (R01286, EC 4.4.1.13). Catalysed by cysteine-S-conjugate beta-lyase: LVIS_0300.
- D-Glycerate <=> 2-Phospho-D-glycerate. D-Glycerate + ATP <=> 2-Phospho-D-glycerate + ADP (R08572, EC 2.7.1.165). Catalysed by glycerate 2-kinase: LVIS_0413.
- 2-Phospho-D-glycerate <=> Phosphoenolpyruvate. 2-Phospho-D-glycerate <=> Phosphoenolpyruvate + H2O (R00658, EC 4.2.1.11). Catalysed by enolase 1/2/3: LVIS_0664.
- 2-Phospho-D-glycerate <=> 3-Phospho-D-glycerate (R01518, EC 5.4.2.11). Catalysed by 2,3-bisphosphoglycerate-dependent phosphoglycerate mutase: LVIS_0570, LVIS_2042.
- Ammonia <=> Carbamoyl phosphate. ATP + Ammonia + HCO3- <=> ADP + Carbamoyl phosphate + H2O (R00150, EC 2.7.2.2). Catalysed by carbamate kinase: LVIS_2023, LVIS_2207.
- Ammonia <=> L-Glutamine. L-Glutamine + H2O <=> L-Glutamate + Ammonia (R00256, EC 6.3.5.5). Catalysed by carbamoyl-phosphate synthase large subunit: LVIS_0829; carbamoyl-phosphate synthase small subunit: LVIS_0830.
- L-Proline <=> (S)-1-Pyrroline-5-carboxylate. L-Proline + NAD+ <=> (S)-1-Pyrroline-5-carboxylate + NADH + H+ (R01248, EC 1.5.1.2). Catalysed by pyrroline-5-carboxylate reductase: LVIS_0538.
- L-Proline <=> (S)-1-Pyrroline-5-carboxylate. L-Proline + NADP+ <=> (S)-1-Pyrroline-5-carboxylate + NADPH + H+ (R01251, EC 1.5.1.2). Catalysed by pyrroline-5-carboxylate reductase: LVIS_0538.
- ATP + Glycerol <=> ADP + sn-Glycerol 3-phosphate (R00847, EC 2.7.1.30). Catalysed by glycerol kinase: LVIS_0238, LVIS_0897.
- Links Glycerol and Glycerone. Glycerol + NAD+ <=> Glycerone + NADH + H+ (R01034, EC 1.1.1.6). Catalysed by glycerol dehydrogenase: LVIS_2165.
- Phosphatidate <=> CDP-diacylglycerol. CTP + Phosphatidate <=> Diphosphate + CDP-diacylglycerol (R01799, EC 2.7.7.41). Catalysed by phosphatidate cytidylyltransferase: LVIS_1344.
- Phosphatidate <=> 1-Acyl-sn-glycerol 3-phosphate. Phosphatidate + CoA <=> 1-Acyl-sn-glycerol 3-phosphate + Acyl-CoA (R02241, EC 2.3.1.51). Catalysed by 1-acyl-sn-glycerol-3-phosphate acyltransferase: LVIS_1355.
- 1,2-Diacyl-sn-glycerol <=> Phosphatidate. ATP + 1,2-Diacyl-sn-glycerol <=> ADP + Phosphatidate (R02240, EC 2.7.1.107). Catalysed by diacylglycerol kinase (ATP): LVIS_1628.
- ADP <=> ATP. ATP + NDP <=> ADP + Nucleoside triphosphate (R00331, EC 2.7.4.6). Catalysed by nucleoside-diphosphate kinase: LVIS_1367.
- sn-Glycerol 3-phosphate <=> Glycerone phosphate. sn-Glycerol 3-phosphate + NAD+ <=> Glycerone phosphate + NADH + H+ (R00842, EC 1.1.1.94). Catalysed by glycerol-3-phosphate dehydrogenase (NAD(P)+): LVIS_0643.
- sn-Glycerol 3-phosphate <=> Glycerone phosphate. sn-Glycerol 3-phosphate + NADP+ <=> Glycerone phosphate + NADPH + H+ (R00844, EC 1.1.1.94). Catalysed by glycerol-3-phosphate dehydrogenase (NAD(P)+): LVIS_0643.
- sn-Glycerol 3-phosphate <=> 1-Acyl-sn-glycerol 3-phosphate. Acyl phosphate + sn-Glycerol 3-phosphate <=> 1-Acyl-sn-glycerol 3-phosphate + Orthophosphate (R12241, EC 2.3.1.275). Catalysed by acyl phosphate:glycerol-3-phosphate acyltransferase: LVIS_0803.
- D-Ribulose 5-phosphate <=> D-Xylulose 5-phosphate (R01529, EC 5.1.3.1). Catalysed by ribulose-phosphate 3-epimerase: LVIS_0960.
- 2-Polyprenyl-6-methoxy-1,4-benzoquinone <=> 2-Polyprenyl-3-methyl-6-methoxy-1,4-benzoquinone. 2-Polyprenyl-6-methoxy-1,4-benzoquinone + S-Adenosyl-L-methionine <=> 2-Polyprenyl-3-methyl-6-methoxy-1,4-benzoquinone + S-Adenosyl-L-homocysteine (R08774). Catalysed by demethylmenaquinone methyltransferase / 2-methoxy-6-polyprenyl-1,4-benzoquinol methylase: LVIS_1920.
- D-Glyceraldehyde 3-phosphate <=> Glycerone phosphate (R01015, EC 5.3.1.1). Catalysed by triosephosphate isomerase (TIM): LVIS_0663.
- D-Glyceraldehyde 3-phosphate <=> 3-Phospho-D-glyceroyl phosphate. D-Glyceraldehyde 3-phosphate + Orthophosphate + NAD+ <=> 3-Phospho-D-glyceroyl phosphate + NADH + H+ (R01061, EC 1.2.1.12). Catalysed by glyceraldehyde 3-phosphate dehydrogenase (phosphorylating): LVIS_0661.
- D-Glyceraldehyde 3-phosphate + D-Fructose 6-phosphate <=> D-Erythrose 4-phosphate + D-Xylulose 5-phosphate. D-Fructose 6-phosphate + D-Glyceraldehyde 3-phosphate <=> D-Erythrose 4-phosphate + D-Xylulose 5-phosphate (R01067, EC 2.2.1.1). Catalysed by transketolase: LVIS_1420.
- D-Glyceraldehyde 3-phosphate + Sedoheptulose 7-phosphate <=> D-Xylulose 5-phosphate + D-Ribose 5-phosphate. Sedoheptulose 7-phosphate + D-Glyceraldehyde 3-phosphate <=> D-Ribose 5-phosphate + D-Xylulose 5-phosphate (R01641, EC 2.2.1.1). Catalysed by transketolase: LVIS_1420.
- D-Ribose 5-phosphate <=> 5-Phospho-alpha-D-ribose 1-diphosphate. ATP + D-Ribose 5-phosphate <=> AMP + 5-Phospho-alpha-D-ribose 1-diphosphate (R01049, EC 2.7.6.1). Catalysed by ribose-phosphate pyrophosphokinase: LVIS_0476, LVIS_1430.
- D-Ribose 5-phosphate <=> D-Ribulose 5-phosphate (R01056, EC 5.3.1.6). Catalysed by ribose 5-phosphate isomerase A: LVIS_0574.
- D-Glyceraldehyde 3-phosphate + Sedoheptulose 7-phosphate <=> D-Erythrose 4-phosphate + D-Fructose 6-phosphate. Sedoheptulose 7-phosphate + D-Glyceraldehyde 3-phosphate <=> D-Erythrose 4-phosphate + D-Fructose 6-phosphate (R08575, EC 2.2.1.2). Catalysed by transaldolase: LVIS_0764.
- L-2-Aminoadipate <=> 2-Oxoadipate. L-2-Aminoadipate + 2-Oxoglutarate <=> 2-Oxoadipate + L-Glutamate (R01939, EC 2.6.1.39). Catalysed by 2-aminoadipate transaminase: LVIS_2087, LVIS_2240.
- 2-Oxoadipate <=> Glutaryl-CoA. 2-Oxoadipate + CoA + NAD+ <=> Glutaryl-CoA + CO2 + NADH + H+ (R01933, EC 1.2.1.-). Catalysed by dihydrolipoyl dehydrogenase: LVIS_1407.
- L-Arginine <=> L-Citrulline. L-Arginine + H2O <=> L-Citrulline + Ammonia (R00552, EC 3.5.3.6). Catalysed by arginine deiminase: LVIS_2027.
- Agmatine <=> N-Carbamoylputrescine. Agmatine + H2O <=> N-Carbamoylputrescine + Ammonia (R01416, EC 3.5.3.12). Catalysed by agmatine deiminase: LVIS_2206, LVIS_2208.
- (S)-Malate <=> Fumarate. (S)-Malate <=> Fumarate + H2O (R01082, EC 4.2.1.2). Catalysed by fumarate hydratase, class II: LVIS_0714.
- D-Glucose 1-phosphate <=> alpha-D-Glucose 6-phosphate (R00959, EC 5.4.2.2). Catalysed by phosphoglucomutase: LVIS_1907.
- alpha-D-Glucose 6-phosphate <=> beta-D-Glucose 6-phosphate (R02739, EC 5.3.1.9). Catalysed by glucose-6-phosphate isomerase: LVIS_1312.
- beta-D-Glucose 6-phosphate <=> D-Glucono-1,5-lactone 6-phosphate. beta-D-Glucose 6-phosphate + NADP+ <=> D-Glucono-1,5-lactone 6-phosphate + NADPH + H+ (R02736, EC 1.1.1.363, 1.1.1.49). Catalysed by glucose-6-phosphate 1-dehydrogenase: LVIS_0097.
- D-Glucono-1,5-lactone 6-phosphate <=> 6-Phospho-D-gluconate. D-Glucono-1,5-lactone 6-phosphate + H2O <=> 6-Phospho-D-gluconate (R02035, EC 3.1.1.31). Catalysed by 6-phosphogluconolactonase: LVIS_1877.
- 6-Phospho-D-gluconate <=> D-Ribulose 5-phosphate. 6-Phospho-D-gluconate + NADP+ <=> D-Ribulose 5-phosphate + CO2 + NADPH + H+ (R01528, EC 1.1.1.44). Catalysed by 6-phosphogluconate dehydrogenase: LVIS_0094, LVIS_0144.
- 6-Phospho-D-gluconate <=> D-Ribulose 5-phosphate. 6-Phospho-D-gluconate + NAD+ <=> D-Ribulose 5-phosphate + CO2 + NADH + H+ (R10221, EC 1.1.1.343). Catalysed by 6-phosphogluconate dehydrogenase: LVIS_0094, LVIS_0144.
- beta-D-Glucose 6-phosphate <=> D-Glucono-1,5-lactone 6-phosphate. beta-D-Glucose 6-phosphate + NAD+ <=> D-Glucono-1,5-lactone 6-phosphate + NADH + H+ (R10907, EC 1.1.1.363). Catalysed by glucose-6-phosphate 1-dehydrogenase: LVIS_0097.
- alpha-D-Glucose 6-phosphate <=> beta-D-Fructose 6-phosphate (R02740, EC 5.3.1.9). Catalysed by glucose-6-phosphate isomerase: LVIS_1312.
- alpha-D-Glucose 6-phosphate <=> D-Fructose 6-phosphate (R13199, EC 5.3.1.9). Catalysed by glucose-6-phosphate isomerase: LVIS_1312.
- D-Glucose 1-phosphate <=> D-Glucose 6-phosphate (R08639, EC 5.4.2.2). Catalysed by phosphoglucomutase: LVIS_1907.
- D-Glucose 6-phosphate <=> D-Glucose. ATP + D-Glucose <=> ADP + D-Glucose 6-phosphate (R00299, EC 2.7.1.2). Catalysed by glucokinase: LVIS_0996.
- D-Gluconic acid <=> 6-Phospho-D-gluconate. ATP + D-Gluconic acid <=> ADP + 6-Phospho-D-gluconate (R01737, EC 2.7.1.12). Catalysed by gluconokinase: LVIS_0143, LVIS_1585.
- D-Glucose 6-phosphate <=> D-Fructose 6-phosphate (R00771, EC 5.3.1.9). Catalysed by glucose-6-phosphate isomerase: LVIS_1312.
- 1D-myo-Inositol 3-phosphate <=> myo-Inositol. 1D-myo-Inositol 3-phosphate + H2O <=> myo-Inositol + Orthophosphate (R01187, EC 3.1.3.25). Catalysed by myo-inositol-1(or 4)-monophosphatase: LVIS_1404.
- Penicillin <=> 6-Aminopenicillanate. Penicillin + H2O <=> Carboxylate + 6-Aminopenicillanate (R02170, EC 3.5.1.11). Catalysed by penicillin V amidase: LVIS_1962, LVIS_2132.
- Penicillin <=> Penicilloic acid. Penicillin + H2O <=> Penicilloic acid (R06363, EC 3.5.2.6). Catalysed by beta-lactamase class A: LVIS_2002.
- Aminofructose 6-phosphate <=> Iminoerythrose 4-phosphate. Aminofructose 6-phosphate + D-Ribose 5-phosphate <=> Iminoerythrose 4-phosphate + Sedoheptulose 7-phosphate (R06590, EC 2.2.1.1). Catalysed by transketolase: LVIS_1420.
- AMP <=> ADP. ATP + AMP <=> 2 ADP (R00127, EC 2.7.4.3). Catalysed by adenylate kinase: LVIS_1669.
- IMP <=> Xanthosine 5'-phosphate. IMP + NAD+ + H2O <=> Xanthosine 5'-phosphate + NADH + H+ (R01130, EC 1.1.1.205). Catalysed by IMP dehydrogenase: LVIS_2058.
- Xanthosine 5'-phosphate <=> Xanthine. Xanthosine 5'-phosphate + Diphosphate <=> Xanthine + 5-Phospho-alpha-D-ribose 1-diphosphate (R02142, EC 2.4.2.22, 2.4.2.8). Catalysed by hypoxanthine phosphoribosyltransferase: LVIS_0522; xanthine phosphoribosyltransferase: LVIS_1636.
- Xanthosine 5'-phosphate <=> Xanthosine. Xanthosine 5'-phosphate + H2O <=> Xanthosine + Orthophosphate (R02719, EC 3.1.3.5). Catalysed by 5'-nucleotidase: LVIS_0040.
- Xanthosine <=> Xanthine. Xanthosine + Orthophosphate <=> Xanthine + alpha-D-Ribose 1-phosphate (R02297, EC 2.4.2.1). Catalysed by purine-nucleoside phosphorylase: LVIS_1593.
- L-Asparagine <=> L-Aspartate. ATP + L-Aspartate + Ammonia <=> AMP + Diphosphate + L-Asparagine (R00483, EC 6.3.1.1). Catalysed by aspartate--ammonia ligase: LVIS_1649.
- L-Asparagine <=> L-Aspartate. L-Asparagine + H2O <=> L-Aspartate + Ammonia (R00485, EC 3.5.1.1). Catalysed by L-asparaginase: LVIS_1836.
- L-Asparagine <=> L-Aspartate. ATP + L-Aspartate + L-Glutamine + H2O <=> AMP + Diphosphate + L-Asparagine + L-Glutamate (R00578, EC 6.3.5.4). Catalysed by asparagine synthase (glutamine-hydrolysing): LVIS_1501.
- (S)-Lactate <=> Pyruvate. (S)-Lactate + NAD+ <=> Pyruvate + NADH + H+ (R00703, EC 1.1.1.27). Catalysed by L-lactate dehydrogenase: LVIS_0514, LVIS_1406.
- Ethanol <=> Acetaldehyde. Ethanol + NAD+ <=> Acetaldehyde + NADH + H+ (R00754, EC 1.1.1.1). Catalysed by acetaldehyde dehydrogenase / alcohol dehydrogenase: LVIS_0119; alcohol dehydrogenase, propanol-preferring: LVIS_0254, LVIS_1019.
- Butanoyl-CoA <=> Crotonoyl-CoA. Butanoyl-CoA + NAD+ <=> Crotonoyl-CoA + NADH + H+ (R01171, EC 1.3.1.44). Catalysed by enoyl-[acyl-carrier protein] reductase / trans-2-enoyl-CoA reductase (NAD+): LVIS_0246.
- alpha-D-Glucose <=> beta-D-Glucose (R01602, EC 5.1.3.3). Catalysed by aldose 1-epimerase: LVIS_1908.
- beta-D-Glucose <=> beta-D-Glucose 6-phosphate. ATP + beta-D-Glucose <=> ADP + beta-D-Glucose 6-phosphate (R01600, EC 2.7.1.2). Catalysed by glucokinase: LVIS_0996.
- Apo-[acyl-carrier protein] <=> Acyl-carrier protein. CoA + Apo-[acyl-carrier protein] <=> Adenosine 3',5'-bisphosphate + Acyl-carrier protein (R01625, EC 2.7.8.7). Catalysed by holo-[acyl-carrier protein] synthase: LVIS_0507.
- alpha-D-Glucose <=> alpha-D-Glucose 6-phosphate. ATP + alpha-D-Glucose <=> ADP + alpha-D-Glucose 6-phosphate (R01786, EC 2.7.1.2). Catalysed by glucokinase: LVIS_0996.
- Bilirubin beta-diglucuronide <=> D-Urobilinogen. Bilirubin beta-diglucuronide + 2 H2O + 3 Reduced acceptor <=> D-Urobilinogen + 2 D-Glucuronate + 3 Acceptor (R04979, EC 3.2.1.31). Catalysed by beta-glucuronidase: LVIS_0138.
- Prunasin <=> Mandelonitrile. Prunasin + H2O <=> Mandelonitrile + D-Glucose (R02558, EC 3.2.1.21). Catalysed by beta-glucosidase: LVIS_1961.
- (R,R)-Butane-2,3-diol <=> (R)-Acetoin. (R,R)-Butane-2,3-diol + NAD+ <=> (R)-Acetoin + NADH + H+ (R02946, EC 1.1.1.4). Catalysed by meso-butanediol dehydrogenase / (S,S)-butanediol dehydrogenase / diacetyl reductase: LVIS_0187, LVIS_1802.
- Prunasin <=> Amygdalin. Prunasin + D-Glucose <=> Amygdalin + H2O (R02985, EC 3.2.1.21). Catalysed by beta-glucosidase: LVIS_1961.
- (S,S)-Butane-2,3-diol <=> (S)-Acetoin. (S,S)-Butane-2,3-diol + NAD+ <=> (S)-Acetoin + NADH + H+ (R03707, EC 1.1.1.76). Catalysed by meso-butanediol dehydrogenase / (S,S)-butanediol dehydrogenase / diacetyl reductase: LVIS_0187, LVIS_1802.
- Aminoimidazole ribotide <=> 5-Carboxyamino-1-(5-phospho-D-ribosyl)imidazole. ATP + Aminoimidazole ribotide + HCO3- <=> ADP + Orthophosphate + 5-Carboxyamino-1-(5-phospho-D-ribosyl)imidazole (R07404, EC 6.3.4.18). Catalysed by 5-(carboxyamino)imidazole ribonucleotide synthase: LVIS_1635.
- 1-(5'-Phosphoribosyl)-5-amino-4-(N-succinocarboxamide)-imidazole <=> 1-(5'-Phosphoribosyl)-5-amino-4-imidazolecarboxamide. 1-(5'-Phosphoribosyl)-5-amino-4-(N-succinocarboxamide)-imidazole <=> Fumarate + 1-(5'-Phosphoribosyl)-5-amino-4-imidazolecarboxamide (R04559, EC 4.3.2.2). Catalysed by adenylosuccinate lyase: LVIS_0228.
- 2-Octaprenyl-6-methoxy-1,4-benzoquinone <=> 2-Octaprenyl-3-methyl-6-methoxy-1,4-benzoquinone. 2-Octaprenyl-6-methoxy-1,4-benzoquinone + S-Adenosyl-L-methionine <=> 2-Octaprenyl-3-methyl-6-methoxy-1,4-benzoquinone + S-Adenosyl-L-homocysteine (R04990). Catalysed by demethylmenaquinone methyltransferase / 2-methoxy-6-polyprenyl-1,4-benzoquinol methylase: LVIS_1920.
- meso-2,3-Butanediol <=> (R)-Acetoin. meso-2,3-Butanediol + NAD+ <=> (R)-Acetoin + NADH + H+ (R10505, EC 1.1.1.-). Catalysed by meso-butanediol dehydrogenase / (S,S)-butanediol dehydrogenase / diacetyl reductase: LVIS_0187, LVIS_1802.
- UDP-glucose <=> D-Glucose 1-phosphate. UTP + D-Glucose 1-phosphate <=> Diphosphate + UDP-glucose (R00289, EC 2.7.7.9). Catalysed by UTP--glucose-1-phosphate uridylyltransferase: LVIS_0644.
- D-Fructose <=> D-Fructose 6-phosphate. ATP + D-Fructose <=> ADP + D-Fructose 6-phosphate (R00760, EC 2.7.1.4). Catalysed by fructokinase: LVIS_2163.
- Sucrose <=> D-Fructose. Sucrose + H2O <=> D-Fructose + D-Glucose (R00801, EC 3.2.1.20). Catalysed by alpha-glucosidase: LVIS_0137, LVIS_0309.
- Enzyme N6-(dihydrolipoyl)lysine + NAD+ <=> Enzyme N6-(lipoyl)lysine + NADH + H+ (R07618, EC 1.8.1.4). Catalysed by dihydrolipoyl dehydrogenase: LVIS_1407.
- Sinigrin-6-phosphate + H2O <=> Allyl isothiocyanate + Sulfate + D-Glucose 6-phosphate (R13792, EC 3.2.1.86). Catalysed by 6-phospho-beta-glucosidase: LVIS_0465.

Other genes on the map
- LVIS_0954: phosphate:acyl-[acyl carrier protein] acyltransferase [K03621; EC 2.3.1.274]

Modules complete in this genome
- Riboflavin biosynthesis, plants and bacteria, GTP => riboflavin/FMN/FAD (M00125)
- C10-C20 isoprenoid biosynthesis, bacteria (M00364)

Related pathways
- Glycolysis / Gluconeogenesis; Citrate cycle (TCA cycle); Pentose phosphate pathway; Ascorbate and aldarate metabolism; Ubiquinone and other terpenoid-quinone biosynthesis; Arginine biosynthesis; Purine metabolism; Alanine, aspartate and glutamate metabolism; Glycine, serine and threonine metabolism; Cysteine and methionine metabolism; Valine, leucine and isoleucine degradation; Valine, leucine and isoleucine biosynthesis; Lysine biosynthesis; Penicillin and cephalosporin biosynthesis; Tryptophan metabolism; Cyanoamino acid metabolism; Starch and sucrose metabolism; Streptomycin biosynthesis; Glycerophospholipid metabolism; Glyoxylate and dicarboxylate metabolism; Butanoate metabolism; Riboflavin metabolism; Pantothenate and CoA biosynthesis; Porphyrin metabolism; Terpenoid backbone biosynthesis; Biosynthesis of various plant secondary metabolites
